Reactions with no subsystem in Azotobacter vinelandii (strain DJ / ATCC BAA-1303) (part 3 of 6)
Subsystem of Path2Models BMID000000141677, a genome-scale metabolic model of Azotobacter vinelandii (strain DJ / ATCC BAA-1303). It holds 838 reactions and 671 genes.

269. MNXR21314_i, EC 1.13.11.2
   H(+) + 2-hydroxy-6-oxohepta-2,4-dienoate <=> 3-methylcatechol + dioxygen  (intracellular)
   Genes: MetaCyc_GJ0M_875_MONOMER or MetaCyc_GJ0M_3080_MONOMER

270. MNXR63907_i, EC 1.10.3.10
   8 H(+) + 2 H2O + 2 L-glutamine residue <=> 8 H(+) + 2 an ubiquinol + dioxygen  (intracellular)
   Genes: MetaCyc_GJ0M_1115_MONOMER or MetaCyc_GJ0M_1116_MONOMER

271. MNXR63984_i
   H(+) + an ubiquinol + (S)-1-pyrroline-5-carboxylate <=> L-proline + L-glutamine residue  (intracellular)
   Genes: MetaCyc_GJ0M_1391_MONOMER

272. MNXR61449_i, EC 1.10.2.2
   2 a reduced c-type cytochrome + L-glutamine residue <=> an ubiquinol + 2 ferricytochrome c  (intracellular)
   Genes: MetaCyc_GJ0M_1305_MONOMER or MetaCyc_GJ0M_1307_MONOMER

273. MNXR64189_i, EC 1.3.5.1
   succinate(2-) + L-glutamine residue <=> an ubiquinol + fumarate(2-)  (intracellular)
   Genes: MetaCyc_GJ0M_2032_MONOMER or MetaCyc_GJ0M_2041_MONOMER or MetaCyc_GJ0M_2978_MONOMER or MetaCyc_GJ0M_2979_MONOMER

274. MNXR61961_i, EC 1.1.5.2
   beta-D-glucose + L-glutamine residue <=> an ubiquinol + D-glucono-1,5-lactone  (intracellular)
   Genes: MetaCyc_GJ0M_1676_MONOMER or MetaCyc_GJ0M_1692_MONOMER or MetaCyc_GJ0M_4009_MONOMER

275. MNXR62587_i, EC 1.10.3.10, 1.10.3.11
   5 H(+) + 2 H2O + 2 L-glutamine residue <=> 5 H(+) + 2 an ubiquinol + dioxygen  (intracellular)
   Genes: MetaCyc_GJ0M_1103_MONOMER or MetaCyc_GJ0M_1104_MONOMER or MetaCyc_GJ0M_1998_MONOMER or MetaCyc_GJ0M_1999_MONOMER

276. MNXR63906_i, EC 1.10.3.-
   4 H(+) + 2 H2O + 2 L-glutamine residue <=> 4 H(+) + 2 an ubiquinol + dioxygen  (intracellular)
   Genes: MetaCyc_GJ0M_1103_MONOMER or MetaCyc_GJ0M_1104_MONOMER or MetaCyc_GJ0M_1998_MONOMER or MetaCyc_GJ0M_1999_MONOMER

277. MNXR62271_i, EC 1.1.5.5
   ethanol + L-glutamine residue <=> an ubiquinol + acetaldehyde  (intracellular)
   Genes: MetaCyc_GJ0M_2896_MONOMER

278. MNXR63912_i, EC 1.6.5.3, 1.6.5.9
   H(+) + NADH(2-) + L-glutamine residue <=> an ubiquinol + NAD(+)  (intracellular)
   Genes: MetaCyc_GJ0M_1795_MONOMER or MetaCyc_GJ0M_2848_MONOMER or MetaCyc_GJ0M_2849_MONOMER or MetaCyc_GJ0M_2851_MONOMER or MetaCyc_GJ0M_2853_MONOMER or MetaCyc_GJ0M_2854_MONOMER or MetaCyc_GJ0M_2855_MONOMER or MetaCyc_GJ0M_2856_MONOMER or MetaCyc_GJ0M_2857_MONOMER or MetaCyc_GJ0M_2858_MONOMER or MetaCyc_GJ0M_2859_MONOMER or MetaCyc_GJ0M_2860_MONOMER

279. MNXR62045_i, EC 1.6.5.3
   5 H(+) + NADH(2-) + L-glutamine residue <=> 4 H(+) + an ubiquinol + NAD(+)  (intracellular)
   Genes: MetaCyc_GJ0M_1795_MONOMER or MetaCyc_GJ0M_2848_MONOMER or MetaCyc_GJ0M_2849_MONOMER or MetaCyc_GJ0M_2850_MONOMER or MetaCyc_GJ0M_2851_MONOMER or MetaCyc_GJ0M_2853_MONOMER or MetaCyc_GJ0M_2854_MONOMER or MetaCyc_GJ0M_2855_MONOMER or MetaCyc_GJ0M_2856_MONOMER or MetaCyc_GJ0M_2857_MONOMER or MetaCyc_GJ0M_2858_MONOMER or MetaCyc_GJ0M_2859_MONOMER or MetaCyc_GJ0M_2860_MONOMER

280. MNXR63948_i, EC 1.3.5.2, 1.3.99.11
   (S)-dihydroorotate + L-glutamine residue <=> an ubiquinol + orotate  (intracellular)
   Genes: MetaCyc_GJ0M_1684_MONOMER or MetaCyc_GJ0M_1897_MONOMER

281. MNXR61470_i, EC 1.5.5.1
   a reduced electron-transfer flavoprotein + L-glutamine residue <=> an ubiquinol + an oxidized electron-transfer flavoprotein  (intracellular)
   Genes: MetaCyc_GJ0M_1053_MONOMER or MetaCyc_GJ0M_1647_MONOMER

282. MNXR62394_i, EC 1.2.5.1
   H2O + pyruvate + L-glutamine residue <=> CO(2) + an ubiquinol + acetate  (intracellular)
   Genes: MetaCyc_GJ0M_4491_MONOMER or MetaCyc_GJ0M_4618_MONOMER or MetaCyc_GJ0M_4619_MONOMER

283. MNXR63900_i, EC 1.1.5.3
   L-glutamine residue + sn-glycerol 3-phosphate(2-) <=> an ubiquinol + glycerone phosphate  (intracellular)
   Genes: MetaCyc_GJ0M_4570_MONOMER

284. Phosphoenolpyruvate:glycerone phosphotransferase, EC 2.7.1.121
   pyruvate + glycerone phosphate <=> glycerone + phosphoenolpyruvate  (intracellular)
   Genes: MetaCyc_GJ0M_2205_MONOMER

285. MNXR62608_i, EC 4.1.1.32
   CO(2) + phosphoenolpyruvate + IDP <=> ITP(3-) + oxaloacetate  (intracellular)
   Genes: MetaCyc_GJ0M_546_MONOMER or MetaCyc_GJ0M_3936_MONOMER

286. MNXR6776_i, EC 4.1.1.31
   oxaloacetate + phosphate <=> bicarbonate + phosphoenolpyruvate  (intracellular)
   Genes: MetaCyc_GJ0M_3936_MONOMER

287. MNXR61852_i, EC 6.4.1.2
   H(+) + ADP + phosphate + malonyl-CoA <=> acetyl-CoA(4-) + ATP + bicarbonate  (intracellular)
   Genes: MetaCyc_GJ0M_699_MONOMER or MetaCyc_GJ0M_700_MONOMER or MetaCyc_GJ0M_3420_MONOMER or MetaCyc_GJ0M_3888_MONOMER or MetaCyc_GJ0M_4945_MONOMER

288. MNXR20175_i, EC 6.3.4.14
   H(+) + a carboxylated-biotinylated [BCCP dimer] + ADP + phosphate <=> ATP + bicarbonate + a biotinylated [BCCP dimer]  (intracellular)
   Genes: MetaCyc_GJ0M_699_MONOMER or MetaCyc_GJ0M_4945_MONOMER

289. MNXR22800_i
   2 a biotinylated [BCCP monomer] <=> a biotinylated [BCCP dimer]  (intracellular)

290. MNXR63875_i, EC 6.4.1.2
   a biotinylated [BCCP dimer] + malonyl-CoA <=> a carboxylated-biotinylated [BCCP dimer] + acetyl-CoA(4-)  (intracellular)
   Genes: MetaCyc_GJ0M_3420_MONOMER

291. MNXR61851_i, EC 2.3.1.9
   CoA + acetoacetyl-CoA <=> 2 acetyl-CoA(4-)  (intracellular)
   Genes: MetaCyc_GJ0M_740_MONOMER or MetaCyc_GJ0M_1427_MONOMER or MetaCyc_GJ0M_1642_MONOMER or MetaCyc_GJ0M_2224_MONOMER or MetaCyc_GJ0M_2366_MONOMER or MetaCyc_GJ0M_5138_MONOMER

292. MNXR22346_i, EC 3.1.2.-
   H2O + 3-[(3aS,4S,5R,7aS)-5-hydroxy-7a-methyl-1-oxo-octahydro-1H-inden-4-yl]-3-oxopropanoyl-CoA <=> H(+) + 3-[(3aS,4S,5R,7aS)-5-hydroxy-7a-methyl-1-oxo-octahydro-1H-indene-4-carboxylate + acetyl-CoA(4-)  (intracellular)

293. MNXR21332_i, EC 2.3.1.16
   CoA + 4-hydroxybenzoyl-acetyl-CoA <=> acetyl-CoA(4-) + 4-hydroxybenzoyl-CoA(4-)  (intracellular)
   Genes: MetaCyc_GJ0M_740_MONOMER or MetaCyc_GJ0M_1427_MONOMER or MetaCyc_GJ0M_1446_MONOMER or MetaCyc_GJ0M_1743_MONOMER or MetaCyc_GJ0M_3827_MONOMER

294. MNXR63113_i, EC 2.3.1.16
   CoA + 3-oxodecanoyl-CoA <=> acetyl-CoA(4-) + octanoyl-CoA(4-)  (intracellular)
   Genes: MetaCyc_GJ0M_1427_MONOMER or MetaCyc_GJ0M_1446_MONOMER or MetaCyc_GJ0M_1743_MONOMER or MetaCyc_GJ0M_3827_MONOMER

295. MNXR22325_i, EC 2.3.1.16
   CoA + 3,22-dioxochol-4-en-24-oyl-CoA <=> acetyl-CoA(4-) + 3-oxo-23,24-bisnorchol-4-en-22-oyl-CoA  (intracellular)
   Genes: MetaCyc_GJ0M_1427_MONOMER or MetaCyc_GJ0M_1446_MONOMER or MetaCyc_GJ0M_1743_MONOMER or MetaCyc_GJ0M_3827_MONOMER

296. MNXR62627_i, EC 2.3.1.16
   CoA + 3-oxohexanoyl-CoA <=> acetyl-CoA(4-) + butanoyl-CoA  (intracellular)
   Genes: MetaCyc_GJ0M_1427_MONOMER or MetaCyc_GJ0M_1446_MONOMER or MetaCyc_GJ0M_1743_MONOMER

297. MNXR63213_i, EC 2.3.1.174
   CoA + 3-oxoadipyl-CoA(5-) <=> acetyl-CoA(4-) + succinyl-CoA  (intracellular)
   Genes: MetaCyc_GJ0M_3827_MONOMER

298. MNXR64155_i, EC 2.8.3.5
   acetoacetate + succinyl-CoA <=> succinate(2-) + acetoacetyl-CoA  (intracellular)
   Genes: MetaCyc_GJ0M_1763_MONOMER or MetaCyc_GJ0M_1764_MONOMER or MetaCyc_GJ0M_5139_MONOMER or MetaCyc_GJ0M_5140_MONOMER

299. MNXR61623_i, EC 2.8.3.9
   acetoacetate + butanoyl-CoA <=> butyrate + acetoacetyl-CoA  (intracellular)
   Genes: MetaCyc_GJ0M_5139_MONOMER

300. MNXR63284_i, EC 1.1.1.36
   H(+) + NADPH + acetoacetyl-CoA <=> (R)-3-hydroxybutanoyl-CoA(4-) + NADP(+)  (intracellular)
   Genes: MetaCyc_GJ0M_2529_MONOMER

301. MNXR63991_i, EC 2.3.1.-
   CoA + a poly-β-hydroxybutyrate <=> (R)-3-hydroxybutanoyl-CoA(4-) + a poly-β-hydroxybutyrate  (intracellular)
   Genes: MetaCyc_GJ0M_2365_MONOMER

302. MNXR61633_i, EC 3.1.1.75
   (R)-3-hydroxybutanoate + a poly-β-hydroxybutyrate <=> H2O + a poly-β-hydroxybutyrate  (intracellular)
   Genes: MetaCyc_GJ0M_387_MONOMER or MetaCyc_GJ0M_2708_MONOMER or MetaCyc_GJ0M_3349_MONOMER or MetaCyc_GJ0M_3476_MONOMER or MetaCyc_GJ0M_3486_MONOMER or MetaCyc_GJ0M_4404_MONOMER

303. primary_alcohol:NADP+ oxidoreductase, EC 1.1.1.2, 1.1.1.71
   H(+) + aldehyde + NADPH <=> NADP(+) + a primary alcohol  (intracellular)
   Genes: MetaCyc_GJ0M_2896_MONOMER or MetaCyc_GJ0M_3555_MONOMER or MetaCyc_GJ0M_3802_MONOMER

304. MNXR57437_i, EC 1.11.2.3
   A + alkyl hydroperoxide <=> 2 a primary alcohol  (intracellular)
   Genes: MetaCyc_GJ0M_3056_MONOMER

305. phosphate-monoester phosphohydrolase, EC 3.1.3.1, 3.1.3.2
   a primary alcohol + phosphate <=> phosphate monoester (0) + H2O  (intracellular)
   Genes: MetaCyc_GJ0M_68_MONOMER or MetaCyc_GJ0M_841_MONOMER or MetaCyc_GJ0M_1217_MONOMER or MetaCyc_GJ0M_3381_MONOMER or MetaCyc_GJ0M_4565_MONOMER

306. Glycerophosphodiester glycerophosphohydrolase, EC 3.1.4.46
   H2O + glycerol 1-phosphodiester <=> H(+) + sn-glycerol 3-phosphate(2-) + a primary alcohol  (intracellular)
   Genes: MetaCyc_GJ0M_1469_MONOMER or MetaCyc_GJ0M_4813_MONOMER

307. MNXR37387_i, EC 1.1.2.8
   a primary alcohol + 2 an oxidized cytochrome c550 <=> aldehyde + 2 a reduced cytochrome c550  (intracellular)
   Genes: MetaCyc_GJ0M_2896_MONOMER

308. alcohol:azurin oxidoreductase, EC 1.1.9.1
   a primary alcohol + an oxidized azurin <=> aldehyde + a reduced azurin  (intracellular)
   Genes: MetaCyc_GJ0M_2896_MONOMER

309. MNXR37386_i, EC 1.1.2.7
   2 an oxidized cytochrome cL + a primary alcohol <=> 2 a reduced cytochrome cL + aldehyde  (intracellular)
   Genes: MetaCyc_GJ0M_2896_MONOMER

310. MNXR62107_i, EC 1.8.1.-
   H2O + NAD(+) + a primary alcohol <=> H(+) + NADH(2-) + alkyl hydroperoxide  (intracellular)
   Genes: MetaCyc_GJ0M_4588_MONOMER

311. MNXR23953_i, EC 1.3.1.9
   H(+) + NADH(2-) + a trans tetradec-2-enoyl-[acp] <=> a myristoyl-[acp] + NAD(+)  (intracellular)

312. MNXR37885_i, EC 2.3.1.41
   CO(2) + a 3-oxo-palmitoyl-[acp] + holo-[acyl-carrier protein] <=> a myristoyl-[acp] + a malonyl-[acp]  (intracellular)

313. MNXR63797_i, EC 2.3.1.41
   H(+) + a myristoyl-[acp] + malonyl-CoA <=> CoA + CO(2) + a 3-oxo-palmitoyl-[acp]  (intracellular)
   Genes: MetaCyc_GJ0M_552_MONOMER

314. MNXR62640_i, EC 2.5.1.3
   2 H(+) + 2-Methyl-4-amino-5-hydroxymethylpyrimidine diphosphate + 2-(2-carboxy-4-methylthiazol-5-yl)ethyl phosphate <=> diphosphate(3-) + CO(2) + thiamine(1+) monophosphate(2-)  (intracellular)
   Genes: MetaCyc_GJ0M_928_MONOMER

315. MNXR62205_i, EC 2.3.1.-
   7 H(+) + 8 malonyl-CoA <=> 8 CoA + octoketide + 8 CO(2) + H2O  (intracellular)
   Genes: MetaCyc_GJ0M_2954_MONOMER or MetaCyc_GJ0M_2955_MONOMER

316. acetone:carbon-dioxide ligase (AMP-forming), EC 6.4.1.6
   3 H(+) + AMP + acetoacetate + 2 phosphate <=> CO(2) + 2 H2O + ATP + acetone  (intracellular)
   Genes: MetaCyc_GJ0M_2098_MONOMER or MetaCyc_GJ0M_2099_MONOMER or MetaCyc_GJ0M_2100_MONOMER

317. MNXR47463_i, EC 2.3.1.41
   CO(2) + an acetoacetyl-[acp] + holo-[acyl-carrier protein] <=> acetyl-[acyl-carrier protein] + a malonyl-[acp]  (intracellular)
   Genes: MetaCyc_GJ0M_552_MONOMER or MetaCyc_GJ0M_1494_MONOMER or MetaCyc_GJ0M_2908_MONOMER

318. MNXR36778_i, EC 2.3.1.179
   a 3-oxo-cis-vaccenoyl-[acp] + CO(2) + holo-[acyl-carrier protein] <=> a palmitoleoyl-[acp] + a malonyl-[acp]  (intracellular)
   Genes: MetaCyc_GJ0M_2908_MONOMER

319. MNXR37888_i, EC 3.1.2.14
   H2O + a palmitoleoyl-[acp] <=> H(+) + holo-[acyl-carrier protein] + palmitoleate  (intracellular)

320. MNXR64023_i, EC 2.3.1.179
   a cis,cis-delta7,19-C38:2-[acp] + a malonyl-[acp] <=> a cis,cis-delta9,21-3-oxo-C40:2-[acp] + CO(2) + holo-[acyl-carrier protein]  (intracellular)
   Genes: MetaCyc_GJ0M_2908_MONOMER

321. MNXR64055_i, EC 2.3.1.179
   a cis,cis-delta17,35-C54:2-[acp] + a malonyl-[acp] <=> a cis,cis-delta19,37-3-oxo-C56:2-[acp] + CO(2) + holo-[acyl-carrier protein]  (intracellular)
   Genes: MetaCyc_GJ0M_2908_MONOMER

322. MNXR64087_i, EC 2.3.1.179
   a cis,cis-delta17,29-C48:2-[acp] + a malonyl-[acp] <=> a cis,cis-delta19,31-3-oxo-C50:2-[acp] + CO(2) + holo-[acyl-carrier protein]  (intracellular)
   Genes: MetaCyc_GJ0M_2908_MONOMER

323. MNXR64060_i, EC 2.3.1.179
   a cis,cis-delta13,25-C44:2-[acp] + a malonyl-[acp] <=> a cis,cis-delta15,27-3-oxo-C46:2-[acp] + CO(2) + holo-[acyl-carrier protein]  (intracellular)
   Genes: MetaCyc_GJ0M_2908_MONOMER

324. MNXR64046_i, EC 2.3.1.179
   a cis,cis-delta11,23-C42:2-[acp] + a malonyl-[acp] <=> a cis,cis-delta13,25-3-oxo-C44:2-[acp] + CO(2) + holo-[acyl-carrier protein]  (intracellular)
   Genes: MetaCyc_GJ0M_2908_MONOMER

325. MNXR64030_i, EC 2.3.1.179
   a cis,cis-delta3,15-C34:2-[acp] + a malonyl-[acp] <=> a cis,cis-delta5,17-3-oxo-C36:2-[acp] + CO(2) + holo-[acyl-carrier protein]  (intracellular)
   Genes: MetaCyc_GJ0M_2908_MONOMER

326. MNXR64090_i, EC 2.3.1.179
   a cis,cis-delta15,33-C52:2-[acp] + a malonyl-[acp] <=> a cis,cis-delta17,35-3-oxo-C54:2-[acp] + CO(2) + holo-[acyl-carrier protein]  (intracellular)
   Genes: MetaCyc_GJ0M_2908_MONOMER

327. MNXR64081_i, EC 2.3.1.179
   a cis,cis-delta3,21-C40:2-[acp] + a malonyl-[acp] <=> a cis,cis-delta5,23-3-oxo-C42:2-[acp] + CO(2) + holo-[acyl-carrier protein]  (intracellular)
   Genes: MetaCyc_GJ0M_2908_MONOMER

328. MNXR64070_i, EC 2.3.1.179
   a cis,cis-delta11,23-3-oxo-C42:2-[acp] + CO(2) + holo-[acyl-carrier protein] <=> a cis,cis-delta9,21-C40:2-[acp] + a malonyl-[acp]  (intracellular)
   Genes: MetaCyc_GJ0M_2908_MONOMER

329. MNXR64016_i, EC 2.3.1.179
   a cis,cis-delta13,31-C50:2-[acp] + a malonyl-[acp] <=> a cis,cis-delta15,33-3-oxo-C52:2-[acp] + CO(2) + holo-[acyl-carrier protein]  (intracellular)
   Genes: MetaCyc_GJ0M_2908_MONOMER

330. MNXR64069_i, EC 2.3.1.179
   a cis,cis-delta7,25-C44:2-[acp] + a malonyl-[acp] <=> a cis,cis-delta9,27-3-oxo-C46:2-[acp] + CO(2) + holo-[acyl-carrier protein]  (intracellular)
   Genes: MetaCyc_GJ0M_2908_MONOMER

331. MNXR64082_i, EC 2.3.1.179
   a cis,cis-delta11,29-3-oxo-C48:2-[acp] + CO(2) + holo-[acyl-carrier protein] <=> a cis,cis-delta9,27-C46:2-[acp] + a malonyl-[acp]  (intracellular)
   Genes: MetaCyc_GJ0M_2908_MONOMER

332. MNXR64071_i, EC 2.3.1.179
   a malonyl-[acp] + a cis,cis-delta19-37-C56:2-[acp] <=> a cis,cis-delta21,39-3-oxo-C58:2-[acp] + CO(2) + holo-[acyl-carrier protein]  (intracellular)
   Genes: MetaCyc_GJ0M_2908_MONOMER

333. MNXR64088_i, EC 2.3.1.179
   a cis,cis-delta5,17-C36:2-[acp] + a malonyl-[acp] <=> a cis,cis-delta7,19-3-oxo-C38:2-[acp] + CO(2) + holo-[acyl-carrier protein]  (intracellular)
   Genes: MetaCyc_GJ0M_2908_MONOMER

334. MNXR64048_i, EC 2.3.1.179
   a cis,cis-delta5,23-C42:2-[acp] + a malonyl-[acp] <=> a cis,cis-delta7,25-3-oxo-C44:2-[acp] + CO(2) + holo-[acyl-carrier protein]  (intracellular)
   Genes: MetaCyc_GJ0M_2908_MONOMER

335. MNXR64076_i, EC 2.3.1.179
   a cis,cis-delta15,27-C46:2-[acp] + a malonyl-[acp] <=> a cis,cis-delta17,29-3-oxo-C48:2-[acp] + CO(2) + holo-[acyl-carrier protein]  (intracellular)
   Genes: MetaCyc_GJ0M_2908_MONOMER

336. MNXR64010_i, EC 2.3.1.179
   a cis,cis-delta11,29-C48:2-[acp] + a malonyl-[acp] <=> a cis,cis-delta13,31-3-oxo-C50:2-[acp] + CO(2) + holo-[acyl-carrier protein]  (intracellular)
   Genes: MetaCyc_GJ0M_2908_MONOMER

337. MNXR61508_i, EC 2.3.1.41
   CO(2) + a 3-oxoacyl-[acp] + holo-[acyl-carrier protein] <=> a malonyl-[acp] + acyl-[acyl-carrier protein]  (intracellular)
   Genes: MetaCyc_GJ0M_552_MONOMER

338. MNXR64038_i, EC 2.3.1.41
   a cis-docos-3-enoyl-[acp] + a malonyl-[acp] <=> a cis-delta5-3-oxo-C24:1-[acp] + CO(2) + holo-[acyl-carrier protein]  (intracellular)

339. MNXR64047_i, EC 2.3.1.41
   a cis-delta13-C32:1-[acp] + a malonyl-[acp] <=> a cis-delta15-3-oxo-C34:1-[acp] + CO(2) + holo-[acyl-carrier protein]  (intracellular)

340. MNXR64034_i, EC 2.3.1.41
   a cis-delta11-C30:1-[acp] + a malonyl-[acp] <=> a cis-delta13-3-oxo-C32:1-[acp] + CO(2) + holo-[acyl-carrier protein]  (intracellular)

341. MNXR64045_i, EC 2.3.1.41
   a cis-delta5-C24:1-[acp] + a malonyl-[acp] <=> a cis-delta7-3-oxo-C26:1-[acp] + CO(2) + holo-[acyl-carrier protein]  (intracellular)

342. MNXR64020_i, EC 2.3.1.41
   a cis-delta11-3-oxo-C30:1-[acp] + CO(2) + holo-[acyl-carrier protein] <=> a cis-delta9-C28:1-[acp] + a malonyl-[acp]  (intracellular)

343. MNXR64009_i, EC 2.3.1.41
   a cis-delta17-C36:1-[acp] + a malonyl-[acp] <=> a cis-delta19-3-oxo-C38:1-[acp] + CO(2) + holo-[acyl-carrier protein]  (intracellular)

344. MNXR38093_i, EC 2.3.1.191
   H(+) + UDP-2,3-bis(3-hydroxytetradecanoyl)-D-glucosamine(2-) + holo-[acyl-carrier protein] <=> UDP-3-O-[(3R)-3-hydroxytetradecanoyl]-D-glucosamine(1-) + an (3R)-3-hydroxymyristoyl-[acp]  (intracellular)
   Genes: MetaCyc_GJ0M_3894_MONOMER

345. MNXR23879_i, EC 4.2.1.59
   H2O + a trans tetradec-2-enoyl-[acp] <=> an (3R)-3-hydroxymyristoyl-[acp]  (intracellular)
   Genes: MetaCyc_GJ0M_3893_MONOMER

346. MNXR38095_i, EC 2.3.1.129
   UDP-N-acetyl-alpha-D-glucosamine(2-) + an (3R)-3-hydroxymyristoyl-[acp] <=> UDP-3-O-[(3R)-3-hydroxytetradecanoyl]-N-acetyl-alpha-D-glucosamine + holo-[acyl-carrier protein]  (intracellular)
   Genes: MetaCyc_GJ0M_3892_MONOMER

347. MNXR37315_i, EC 2.3.1.41
   a 3-oxo-cis-Δ7-tetradecenoyl-[acp] + CO(2) + holo-[acyl-carrier protein] <=> a cis-Δ5-dodecenoyl-[acp] + a malonyl-[acp]  (intracellular)
   Genes: MetaCyc_GJ0M_552_MONOMER

348. MNXR24132_i, EC 1.3.1.10
   H(+) + a trans-Δ3-cis-Δ5-dodecenoyl-[acp] + NADPH <=> a cis-Δ5-dodecenoyl-[acp] + NADP(+)  (intracellular)

349. MNXR63197_i
   H(+) + 3-oxo-3-phenylpropionyl-CoA + NADPH <=> 3-hydroxy-3-phenylpropionyl-CoA + NADP(+)  (intracellular)

350. MNXR22491_i
   H2O + (E)-cinnamoyl-CoA(4-) <=> 3-hydroxy-3-phenylpropionyl-CoA  (intracellular)

351. MNXR62092_i
   H(+) + NADH(2-) + 3-oxo-3-phenylpropionyl-CoA <=> 3-hydroxy-3-phenylpropionyl-CoA + NAD(+)  (intracellular)

352. NADH:acceptor oxidoreductase, EC 1.6.99.3, 1.6.99.5
   H(+) + NADH(2-) + an oxidized electron acceptor <=> AH2 + NAD(+)  (intracellular)
   Genes: MetaCyc_GJ0M_2848_MONOMER or MetaCyc_GJ0M_2849_MONOMER or MetaCyc_GJ0M_2851_MONOMER or MetaCyc_GJ0M_2853_MONOMER or MetaCyc_GJ0M_2854_MONOMER or MetaCyc_GJ0M_2855_MONOMER or MetaCyc_GJ0M_2856_MONOMER or MetaCyc_GJ0M_2857_MONOMER or MetaCyc_GJ0M_2858_MONOMER or MetaCyc_GJ0M_2859_MONOMER or MetaCyc_GJ0M_2860_MONOMER or MetaCyc_GJ0M_21_MONOMER

353. ammonia monooxygenase, EC 1.14.99.39
   H2O + hydroxylamine + an oxidized electron acceptor <=> NH4(+) + AH2 + dioxygen  (intracellular)
   Genes: MetaCyc_GJ0M_4835_MONOMER or MetaCyc_GJ0M_4943_MONOMER

354. MNXR58323_i, EC 1.14.19.-, 1.14.19.6
   2 H2O + linoleate + an oxidized electron acceptor <=> AH2 + oleate + dioxygen  (intracellular)
   Genes: MetaCyc_GJ0M_4892_MONOMER

355. AMP,sulfite:acceptor oxidoreductase (adenosine-5'-phosphosulfate-forming), EC 1.8.99.2
   2 H(+) + AMP + HSO(3)(-) + an oxidized electron acceptor <=> AH2 + adenosine 5'-phosphosulfate  (intracellular)
   Genes: MetaCyc_GJ0M_2313_MONOMER

356. D-amino-acid:(acceptor) oxidoreductase (deaminating), EC 1.4.99.1
   H2O + a D-amino acid + an oxidized electron acceptor <=> H(+) + NH4(+) + AH2 + a 2-oxocarboxylate  (intracellular)
   Genes: MetaCyc_GJ0M_4799_MONOMER

357. donor:hydrogen-peroxide oxidoreductase, EC 1.11.1.16, 1.11.1.21, 1.11.1.7
   2 H2O + an oxidized electron acceptor <=> hydrogen peroxide + AH2  (intracellular)
   Genes: MetaCyc_GJ0M_4793_MONOMER

358. MNXR58298_i, EC 1.2.99.2
   H2O + carbon monoxide + an oxidized electron acceptor <=> CO(2) + AH2  (intracellular)
   Genes: MetaCyc_GJ0M_449_MONOMER

359. formate:acceptor oxidoreductase, EC 1.1.99.33
   H(+) + formate + an oxidized electron acceptor <=> CO(2) + AH2  (intracellular)
   Genes: MetaCyc_GJ0M_378_MONOMER or MetaCyc_GJ0M_379_MONOMER or MetaCyc_GJ0M_380_MONOMER

360. MNXR62055_i, EC 1.14.-.-
   H2O + 3-demethylubiquinol-8 + an oxidized electron acceptor <=> 5-methoxy-2-methyl-3-octaprenylhydroquinone + AH2 + dioxygen  (intracellular)
   Genes: MetaCyc_GJ0M_4732_MONOMER

361. MNXR36762_i, EC 2.1.1.201
   H(+) + 5-methoxy-2-methyl-3-octaprenylhydroquinone + S-adenosyl-L-homocysteine <=> S-adenosyl-L-methionine + 6-methoxy-2-octaprenylhydroquinone  (intracellular)
   Genes: MetaCyc_GJ0M_4539_MONOMER

362. MNXR57399_i, EC 2.1.1.189
   H(+) + 5-methyluracil747 in 23S rRNA + S-adenosyl-L-homocysteine <=> uracil747 in 23S rRNA + S-adenosyl-L-methionine  (intracellular)
   Genes: MetaCyc_GJ0M_3715_MONOMER

363. S-Adenosyl-L-methionine:unsaturated-phospholipid methyltransferase (cyclizing), EC 2.1.1.79
   H(+) + S-adenosyl-L-homocysteine + a phospholipid cyclopropane fatty acid <=> a phospholipid olefinic fatty acid + S-adenosyl-L-methionine  (intracellular)
   Genes: MetaCyc_GJ0M_2749_MONOMER

364. MNXR1632_i, EC 2.1.1.64
   H(+) + S-adenosyl-L-homocysteine + ubiquinol-8 <=> S-adenosyl-L-methionine + 3-demethylubiquinol-8  (intracellular)
   Genes: MetaCyc_GJ0M_1580_MONOMER

365. RXN-13826
   precorrin-7: C44H52N4O14 + S-adenosyl-L-methionine <=> precorrin-8X(7-) + S-adenosyl-L-homocysteine + 2 H(+)  (intracellular)

366. RXN-13824
   precorrin-6B + S-adenosyl-L-methionine <=> precorrin-7: C44H52N4O14 + S-adenosyl-L-homocysteine + CO(2) + 3 H(+)  (intracellular)

367. MNXR6043_i, EC 2.1.1.107
   S-adenosyl-L-homocysteine + precorrin-2(7-) <=> S-adenosyl-L-methionine + precorrin-1(8-)  (intracellular)
   Genes: MetaCyc_GJ0M_2821_MONOMER

368. S-adenosyl-L-methionine:uroporphyrinogen-III C-methyltransferase, EC 2.1.1.107
   H(+) + S-adenosyl-L-homocysteine + precorrin-1(8-) <=> S-adenosyl-L-methionine + uroporphyrinogen III(8-)  (intracellular)
   Genes: MetaCyc_GJ0M_2821_MONOMER

369. MNXR32316_i, EC 2.1.1.152
   H(+) + S-adenosyl-L-homocysteine + acetate + precorrin-6A <=> precorrin-5(8-) + S-adenosyl-L-methionine + H2O  (intracellular)

370. MNXR36765_i, EC 2.1.1.131
   2 H(+) + precorrin-4(8-) + S-adenosyl-L-homocysteine <=> S-adenosyl-L-methionine + precorrin-3B  (intracellular)

371. MNXR37261_i, EC 1.14.13.83
   H2O + NAD(+) + precorrin-3B <=> H(+) + NADH(2-) + precorrin-3A(7-) + dioxygen  (intracellular)

372. MNXR23952_i, EC 1.3.1.9
   H(+) + NADH(2-) + a trans dodec-2-enoyl-[acp] <=> a dodecanoyl-[acp] + NAD(+)  (intracellular)

373. MNXR63796_i, EC 2.3.1.41
   H(+) + a dodecanoyl-[acp] + malonyl-CoA <=> CoA + CO(2) + a 3-oxo-myristoyl-[acp]  (intracellular)
   Genes: MetaCyc_GJ0M_552_MONOMER

374. MNXR37884_i, EC 2.3.1.41
   CO(2) + a 3-oxo-myristoyl-[acp] + holo-[acyl-carrier protein] <=> a dodecanoyl-[acp] + a malonyl-[acp]  (intracellular)

375. MNXR64084_i, EC 2.3.1.41
   a cis-delta15-C34:1-[acp] + a malonyl-[acp] <=> a cis-delta17-3-oxo-C36:1-[acp] + CO(2) + holo-[acyl-carrier protein]  (intracellular)

376. MNXR37413_i, EC 2.3.1.41
   a 3-oxo-pimelyl-[acp] methyl ester + CO(2) + holo-[acyl-carrier protein] <=> a glutaryl-[acp] methyl ester + a malonyl-[acp]  (intracellular)

377. MNXR64033_i, EC 2.3.1.41
   a cis-delta7-C26:1-[acp] + a malonyl-[acp] <=> a cis-delta9-3-oxo-C28:1-[acp] + CO(2) + holo-[acyl-carrier protein]  (intracellular)

378. MNXR37316_i, EC 2.3.1.41
   a 3-oxo-cis-Δ9-hexadecenoyl-[acp] + CO(2) + holo-[acyl-carrier protein] <=> a cis-Δ7-tetradecenoyl-[acp] + a malonyl-[acp]  (intracellular)

379. MNXR20967_i, EC 1.3.1.10
   H(+) + a trans-Δ3-cis-Δ7-tetradecenoyl-[acp] + NADPH <=> a cis-Δ7-tetradecenoyl-[acp] + NADP(+)  (intracellular)

380. benzoyl-CoA,NADPH:oxygen oxidoreductase (3-hydroxylating), EC 1.14.13.58
   H(+) + benzoyl-CoA + dioxygen + NADPH <=> 3-hydroxybenzoyl-CoA(4-) + H2O + NADP(+)  (intracellular)

381. MNXR20711_i
   H(+) + 3-hydroxybenzoyl-CoA(4-) + dioxygen <=> CoA + 2,5-dihydroxybenzoate  (intracellular)

382. MNXR20965_i, EC 1.1.1.100
   H(+) + a 3-oxo-cis-Δ7-tetradecenoyl-[acp] + NADPH <=> a 3R-hydroxy cis Δ7-tetradecenoyl-[acp] + NADP(+)  (intracellular)

383. MNXR20966_i, EC 4.2.1.59
   a 3R-hydroxy cis Δ7-tetradecenoyl-[acp] <=> a trans-Δ3-cis-Δ7-tetradecenoyl-[acp] + H2O  (intracellular)

384. MNXR20969_i, EC 1.1.1.100
   H(+) + a 3-oxo-cis-Δ9-hexadecenoyl-[acp] + NADPH <=> a 3R-hydroxy cis Δ9-hexadecenoyl-[acp] + NADP(+)  (intracellular)

385. MNXR20970_i, EC 4.2.1.59
   a 3R-hydroxy cis Δ9-hexadecenoyl-[acp] <=> a trans-Δ3-cis-Δ9-hexadecenoyl-[acp] + H2O  (intracellular)

386. MNXR20971_i, EC 1.3.1.10
   H(+) + a trans-Δ3-cis-Δ9-hexadecenoyl-[acp] + NADPH <=> NADP(+) + a palmitoleoyl-[acp]  (intracellular)

387. MNXR37224_i, EC 2.3.1.-
   (KDO)2-(palmitoleoyl)-lipid IVA + holo-[acyl-carrier protein] <=> a palmitoleoyl-[acp] + (KDO)2-lipid IVA  (intracellular)

388. MNXR24189_i
   H(+) + heptosyl-Kdo2-lipid IVA + ADP <=> (KDO)2-lipid IVA + ADP-L-glycero-beta-D-manno-heptose  (intracellular)
   Genes: MetaCyc_GJ0M_4486_MONOMER

389. MNXR37961_i, EC 2.4.-.-
   H(+) + ADP + lipid A-core <=> ADP-L-glycero-beta-D-manno-heptose + galactosyl-(glucosyl)3-(heptosyl)3-Kdo2-lipid A-bisphosphate  (intracellular)

390. MNXR63881_i, EC 2.4.1.58
   H(+) + UDP + galactosyl-(glucosyl)3-(heptosyl)3-Kdo2-lipid A-bisphosphate <=> UDP-D-glucose(2-) + galactosyl-(glucosyl)2-(heptosyl)3-Kdo2-lipid A-bisphosphate  (intracellular)
   Genes: MetaCyc_GJ0M_4477_MONOMER

391. MNXR63880_i, EC 2.4.1.73
   H(+) + UDP + galactosyl-(glucosyl)2-(heptosyl)3-Kdo2-lipid A-bisphosphate <=> UDP-D-glucose(2-) + galactosyl-glucosyl-(heptosyl)3-Kdo2-lipid A-bisphosphate  (intracellular)
   Genes: MetaCyc_GJ0M_4477_MONOMER

392. MNXR63879_i, EC 2.4.1.44
   H(+) + UDP + galactosyl-glucosyl-(heptosyl)3-Kdo2-lipid A-bisphosphate <=> UDP-alpha-D-galactose + glucosyl-(heptosyl)3-Kdo2-lipid A-bisphosphate  (intracellular)

393. MNXR37957_i, EC 2.7.1.-
   H(+) + ADP + glucosyl-(heptosyl)3-Kdo2-lipid A-bisphosphate <=> ATP + glucosyl-(heptosyl)3-Kdo2-lipid A-phosphate  (intracellular)

394. MNXR37956_i, EC 2.4.-.-
   H(+) + ADP + glucosyl-(heptosyl)3-Kdo2-lipid A-phosphate <=> ADP-L-glycero-beta-D-manno-heptose + glucosyl-(heptosyl)2-Kdo2-lipid A-phosphate  (intracellular)

395. MNXR37955_i, EC 2.7.1.-
   H(+) + ADP + glucosyl-(heptosyl)2-Kdo2-lipid A-phosphate <=> ATP + glucosyl-(heptosyl)2-Kdo2-lipid A  (intracellular)
   Genes: MetaCyc_GJ0M_4484_MONOMER

396. MNXR63878_i, EC 2.4.1.-
   H(+) + UDP + glucosyl-(heptosyl)2-Kdo2-lipid A <=> UDP-D-glucose(2-) + (heptosyl)2-Kdo2-lipid A  (intracellular)
   Genes: MetaCyc_GJ0M_4485_MONOMER

397. MNXR37951_i, EC 2.-.-.-
   H(+) + ADP + (heptosyl)2-Kdo2-lipid A <=> ADP-L-glycero-beta-D-manno-heptose + heptosyl-Kdo2-lipid A  (intracellular)
   Genes: MetaCyc_GJ0M_4487_MONOMER

398. MNXR37953_i, EC 2.4.-.-
   2 H(+) + ADP-L-glycero-beta-D-manno-heptose + Kdo2-lipid A(6-) <=> ADP + heptosyl-Kdo2-lipid A  (intracellular)
   Genes: MetaCyc_GJ0M_4486_MONOMER

399. MNXR61899_i, EC 2.4.1.12
   cellulose + UDP <=> cellulose + UDP-D-glucose(2-)  (intracellular)
   Genes: MetaCyc_GJ0M_508_MONOMER or MetaCyc_GJ0M_509_MONOMER or MetaCyc_GJ0M_510_MONOMER

400. MNXR61898_i, EC 2.4.1.29
   GDP(2-) + a 1,4-β-D-glucan <=> cellulose + GDP-D-glucose  (intracellular)
   Genes: MetaCyc_GJ0M_508_MONOMER or MetaCyc_GJ0M_509_MONOMER or MetaCyc_GJ0M_510_MONOMER

401. MNXR49662_i, EC 3.2.1.4
   cellodextrin <=> cellulose + H2O  (intracellular)
   Genes: MetaCyc_GJ0M_507_MONOMER or MetaCyc_GJ0M_3511_MONOMER

402. MNXR63367_i, EC 2.4.1.11
   a glucosylated glycogenin + UDP <=> a glucosylated glycogenin + UDP-D-glucose(2-)  (intracellular)
   Genes: MetaCyc_GJ0M_2494_MONOMER

403. MNXR22897_i, EC 2.4.1.18
   glycogen <=> a glucosylated glycogenin  (intracellular)
   Genes: MetaCyc_GJ0M_2803_MONOMER

404. MNXR22677_i
   H(+) + N-acetyl-L-2-aminoadipate 6-phosphate + NADPH <=> N-acetyl-L-2-aminoadipate semialdehyde + NADP(+) + phosphate  (intracellular)
   Genes: MetaCyc_GJ0M_4606_MONOMER

405. MNXR23894_i
   H(+) + a cis-vaccen-2-enoyl-[acp] + NADPH <=> a cis-vaccenoyl-[acp] + NADP(+)  (intracellular)

406. MNXR37890_i, EC 3.1.2.14
   H(+) + cis-vaccenate + holo-[acyl-carrier protein] <=> a cis-vaccenoyl-[acp] + H2O  (intracellular)

407. MNXR32099_i, EC 1.3.1.54
   H(+) + NADPH + precorrin-6A <=> NADP(+) + precorrin-6B  (intracellular)

408. MNXR23892_i, EC 1.1.1.100
   H(+) + a 3-oxo-cis-vaccenoyl-[acp] + NADPH <=> a (R)-3-hydroxy-cis-vaccenoyl-[acp] + NADP(+)  (intracellular)

409. MNXR23893_i, EC 4.2.1.59
   a (R)-3-hydroxy-cis-vaccenoyl-[acp] <=> a cis-vaccen-2-enoyl-[acp] + H2O  (intracellular)

410. MNXR19616_i, EC 1.1.1.100
   H(+) + NADPH + a 3-oxoacyl-[acp] <=> NADP(+) + a (3R)-3-hydroxyacyl-[acyl-carrier protein]  (intracellular)